Sulfur cycle - Promicromonospora sp. Populi
KEGG pathway prou01320
Organism: Promicromonospora sp. Populi (Prokaryotes > Bacteria > Actinomycetota > Promicromonospora)
Derived from the reference map by orthology, which does not show that the pathway is active here.
Only part of this genome's gene assignments is listed here.
Class: Pathway map

[Assimilatory sulfate reduction, sulfate => H2S (module M00176, partly present)]
Step 1: Sulfate => Adenylyl sulfate. ATP + Sulfate <=> Diphosphate + Adenylyl sulfate (R00529, EC 2.7.7.4). Catalysed by sulfate adenylyltransferase subunit 1: cysN (AB1046_12390); sulfate adenylyltransferase subunit 2: cysD (AB1046_12395); sulfate adenylyltransferase: cysC (AB1046_12405).
Step 2: Adenylyl sulfate => 3'-Phosphoadenylyl sulfate. Reaction R00509.
Step 3: 3'-Phosphoadenylyl sulfate => Sulfite. Thioredoxin + 3'-Phosphoadenylyl sulfate <=> Thioredoxin disulfide + Sulfite + Adenosine 3',5'-bisphosphate (R02021, EC 1.8.4.8). Catalysed by phosphoadenosine phosphosulfate reductase: AB1046_20330.
Step 4: Sulfite => Hydrogen sulfide. Hydrogen sulfide + 6 Oxidized ferredoxin + 3 H2O <=> Sulfite + 6 Reduced ferredoxin + 6 H+ (R00859, EC 1.8.7.1). Catalysed by sulfite reductase (ferredoxin): AB1046_20335.

[Further reactions]
  Hydrogen sulfide => L-Cysteine. O-Acetyl-L-serine + Hydrogen sulfide <=> L-Cysteine + Acetate (R00897, EC 2.5.1.47). Catalysed by cysteine synthase: cysK (AB1046_23300).

[Modules complete in this genome]
  Cysteine biosynthesis, serine => cysteine (M00021)
